Carbon fixation in photosynthetic organisms in an organism or community that the file does not name
Subsystem of KG12 (YunliEricHsieh/IMIC), a genome-scale metabolic model of an organism or community that the file does not name. It holds 3 reactions and 3 genes.
The model file names no subsystems; reactions are grouped by the subsystem or pathway that their identifiers have in BiGG, VMH, KEGG or MetaCyc, so a group may be only a fragment of its pathway.

reaction | equation | compartment | EC | gene rule | PMID
rxn01334_c0: Sedoheptulose 1,7-bisphosphate D-glyceraldehyde-3-phosphate-lyase | Sedoheptulose 1,7-bisphosphate <=> Glycerone-phosphate + D-Erythrose4-phosphate | cytosol | 4.1.2.-, 4.1.2.13 | gene-HLV32_RS04110 | -
rxn00548_c0: D-fructose-6-phosphate D-erythrose-4-phosphate-lyase (adding phosphate; acetyl-phosphate-forming) | Phosphate + D-fructose-6-phosphate <=> H2O + Acetylphosphate + D-Erythrose4-phosphate | cytosol | 4.1.2.22 | gene-HLV32_RS05420 | -
rxn00785_c0: D-Fructose 6-phosphate:D-glyceraldehyde-3-phosphate glycolaldehyde transferase | D-fructose-6-phosphate + Glyceraldehyde3-phosphate <=> D-Xylulose5-phosphate + D-Erythrose4-phosphate | cytosol | 2.2.1.1 | gene-HLV32_RS02925 | -